KBase model GCF_000008045.1: Exchange and demand reactions
Organism: Rickettsia typhi str. Wilmington
24 reactions.

Boundary reactions, extracellular space, leaves the system: CO2; Glycerol-3-phosphate; L-Glutamine; BIOT; L-Glutamate; L-Proline.
Boundary reactions, extracellular space, both ways: Co2+; Mg; Cl-; Zn2+; Mn2+; fe3; D-Glucose; NH3; Na+; Phosphate; Ca2+; K+; O2; H+; H2O; Cu2+; Sulfate.
Boundary reactions, cytosol, leaves the system: Biomass.